Biosynthesis of amino acids - Mesomycoplasma bovoculi
KEGG pathway mbc01230
Organism: Mesomycoplasma bovoculi (Prokaryotes > Bacteria > Mycoplasmatota > Mesomycoplasma)
Projected from a reference pathway through KEGG orthologs, so not all of it need apply to this organism.
Class: Pathway map

Glycolysis, core module involving three-carbon compounds (module M00002, complete in this genome)
(1) Glycerone phosphate <=> D-Glyceraldehyde 3-phosphate. D-Glyceraldehyde 3-phosphate <=> Glycerone phosphate (R01015, EC 5.3.1.1). Catalysed by triosephosphate isomerase (TIM): tpiA (MYB_01135).
(2) D-Glyceraldehyde 3-phosphate <=> 3-Phospho-D-glyceroyl phosphate. D-Glyceraldehyde 3-phosphate + Orthophosphate + NAD+ <=> 3-Phospho-D-glyceroyl phosphate + NADH + H+ (R01061, EC 1.2.1.12). Catalysed by glyceraldehyde 3-phosphate dehydrogenase (phosphorylating): gap (MYB_00880).
(3) 3-Phospho-D-glyceroyl phosphate <=> 3-Phospho-D-glycerate. ATP + 3-Phospho-D-glycerate <=> ADP + 3-Phospho-D-glyceroyl phosphate (R01512, EC 2.7.2.3). Catalysed by phosphoglycerate kinase: pgk (MYB_01010).
(4) 3-Phospho-D-glycerate <=> 2-Phospho-D-glycerate. 2-Phospho-D-glycerate <=> 3-Phospho-D-glycerate (R01518, EC 5.4.2.12). Catalysed by 2,3-bisphosphoglycerate-independent phosphoglycerate mutase: gpmI (MYB_02870).
(5) 2-Phospho-D-glycerate <=> Phosphoenolpyruvate. 2-Phospho-D-glycerate <=> Phosphoenolpyruvate + H2O (R00658, EC 4.2.1.11). Catalysed by enolase 1/2/3: eno (MYB_02405).
(6) Phosphoenolpyruvate => Pyruvate. ATP + Pyruvate <=> ADP + Phosphoenolpyruvate (R00200, EC 2.7.1.40). Catalysed by pyruvate kinase: pyk (MYB_00610).

Pentose phosphate pathway, non-oxidative phase, fructose-6P => ribose-5P (module M00007, partly present)
(1) D-Fructose 6-phosphate + D-Glyceraldehyde 3-phosphate <=> D-Erythrose 4-phosphate + D-Xylulose 5-phosphate (R01067, EC 2.2.1.1). Catalysed by transketolase: tkt (MYB_01250).
(2) D-Erythrose 4-phosphate + D-Fructose 6-phosphate <=> Sedoheptulose 7-phosphate + D-Glyceraldehyde 3-phosphate. Reaction R08575. No gene is listed for this step.
(3) Sedoheptulose 7-phosphate + D-Glyceraldehyde 3-phosphate <=> D-Ribose 5-phosphate + D-Xylulose 5-phosphate (R01641, EC 2.2.1.1). Catalysed by transketolase: tkt.
(4) D-Xylulose 5-phosphate <=> D-Ribulose 5-phosphate. D-Ribulose 5-phosphate <=> D-Xylulose 5-phosphate (R01529, EC 5.1.3.1). Catalysed by ribulose-phosphate 3-epimerase: rpe (MYB_00660).
(5) D-Ribulose 5-phosphate <=> D-Ribose 5-phosphate. D-Ribose 5-phosphate <=> D-Ribulose 5-phosphate (R01056, EC 5.3.1.6). Catalysed by ribose 5-phosphate isomerase B: rpiB (MYB_00285).

Formaldehyde assimilation, ribulose monophosphate pathway (module M00345, partly present)
(1) D-Ribulose 5-phosphate + Formaldehyde <=> D-arabino-Hex-3-ulose 6-phosphate. Reaction R05338. No gene is listed for this step.
(2) D-arabino-Hex-3-ulose 6-phosphate <=> D-Fructose 6-phosphate. Reaction R05339. No gene is listed for this step.
(3) D-Fructose 6-phosphate <=> D-Fructose 1,6-bisphosphate. ATP + D-Fructose 6-phosphate <=> ADP + D-Fructose 1,6-bisphosphate (R00756, EC 2.7.1.11). Catalysed by 6-phosphofructokinase 1: pfkA (MYB_01235).
(4) D-Fructose 1,6-bisphosphate <=> D-Glyceraldehyde 3-phosphate. D-Fructose 1,6-bisphosphate <=> Glycerone phosphate + D-Glyceraldehyde 3-phosphate (R01068, EC 4.1.2.13). Catalysed by fructose-bisphosphate aldolase, class II: fba (MYB_00515).

Further reactions
- L-Methionine => S-Adenosyl-L-methionine. Orthophosphate + Diphosphate + S-Adenosyl-L-methionine <=> ATP + L-Methionine + H2O (R00177, EC 2.5.1.6). Catalysed by S-adenosylmethionine synthetase: metK (MYB_00865).
- S-Adenosyl-L-homocysteine => S-Ribosyl-L-homocysteine. S-Adenosyl-L-homocysteine + H2O <=> S-Ribosyl-L-homocysteine + Adenine (R00194, EC 3.2.2.9). Catalysed by adenosylhomocysteine nucleosidase: pfs (MYB_01175).
- D-Ribose 5-phosphate => 5-Phospho-alpha-D-ribose 1-diphosphate. ATP + D-Ribose 5-phosphate <=> AMP + 5-Phospho-alpha-D-ribose 1-diphosphate (R01049, EC 2.7.6.1). Catalysed by ribose-phosphate pyrophosphokinase: prs (MYB_00205).
- Glycine <=> L-Serine. 5,10-Methylenetetrahydrofolate + Glycine + H2O <=> Tetrahydrofolate + L-Serine (R00945, EC 2.1.2.1). Catalysed by glycine hydroxymethyltransferase: glyA (MYB_02375).

Modules complete in this genome
- Glycolysis, core module involving three-carbon compounds (M00002)
- PRPP biosynthesis, ribose-5P => PRPP (M00005)
